# One carbon pool by folate - Streptococcus pyogenes STAB901 (serotype M44)
KEGG pathway spyo00670
Organism: Streptococcus pyogenes STAB901 (serotype M44) (Prokaryotes > Bacteria > Bacilli > Streptococcus)
Projected from a reference pathway through KEGG orthologs, so not all of it need apply to this organism.
Class: Metabolism > Metabolism of cofactors and vitamins

## C1-unit interconversion, prokaryotes (module M00140, complete in this genome)
1. Tetrahydrofolate <=> 5,10-Methylenetetrahydrofolate. 5,10-Methylenetetrahydrofolate + Glycine + H2O <=> Tetrahydrofolate + L-Serine (R00945, EC 2.1.2.1). Catalysed by glycine hydroxymethyltransferase: glyA (STAB901_04965).
2. 5,10-Methylenetetrahydrofolate <=> 5,10-Methenyltetrahydrofolate. 5,10-Methylenetetrahydrofolate + NADP+ <=> 5,10-Methenyltetrahydrofolate + NADPH (R01220, EC 1.5.1.5). Catalysed by methylenetetrahydrofolate dehydrogenase (NADP+) / methenyltetrahydrofolate cyclohydrolase: STAB901_06160.
3. 5,10-Methenyltetrahydrofolate <=> 10-Formyltetrahydrofolate. 5,10-Methenyltetrahydrofolate + H2O <=> 10-Formyltetrahydrofolate + H+ (R01655, EC 3.5.4.9). Catalysed by methylenetetrahydrofolate dehydrogenase (NADP+) / methenyltetrahydrofolate cyclohydrolase: STAB901_06160; methenyltetrahydrofolate cyclohydrolase: STAB901_08625.
4. 10-Formyltetrahydrofolate <=> Tetrahydrofolate. Tetrahydrofolate + Formate + ATP <=> ADP + Orthophosphate + 10-Formyltetrahydrofolate (R00943, EC 6.3.4.3). Catalysed by formate--tetrahydrofolate ligase: STAB901_08630.

## Further reactions
5,10-Methylenetetrahydrofolate <=> Dihydrofolate. dUMP + 5,10-Methylenetetrahydrofolate <=> Dihydrofolate + dTMP (R02101, EC 2.1.1.45). Catalysed by thymidylate synthase: STAB901_03705.
Dihydrofolate <=> Tetrahydrofolate. Tetrahydrofolate + NAD+ <=> Dihydrofolate + NADH + H+ (R00936, EC 1.5.1.3). Catalysed by dihydrofolate reductase: STAB901_03710.
Dihydrofolate <=> Tetrahydrofolate. Tetrahydrofolate + NADP+ <=> Dihydrofolate + NADPH + H+ (R00939, EC 1.5.1.3). Catalysed by dihydrofolate reductase: STAB901_03710.
Folinic acid => 5,10-Methenyltetrahydrofolate. ATP + Folinic acid + H+ <=> ADP + Orthophosphate + 5,10-Methenyltetrahydrofolate (R02301, EC 6.3.3.2). Catalysed by glutamate formiminotransferase / 5-formyltetrahydrofolate cyclo-ligase: STAB901_08620.
5-Formiminotetrahydrofolate <=> Tetrahydrofolate. 5-Formiminotetrahydrofolate + L-Glutamate <=> Tetrahydrofolate + N-Formimino-L-glutamate (R02287, EC 2.1.2.5). Catalysed by glutamate formiminotransferase / 5-formyltetrahydrofolate cyclo-ligase: STAB901_08620.
5,10-Methenyltetrahydrofolate => Tetrahydrofolate. 5'-Phosphoribosylglycinamide + 5,10-Methenyltetrahydrofolate + H2O <=> 5'-Phosphoribosyl-N-formylglycinamide + Tetrahydrofolate (R04326, EC 2.1.2.2). Catalysed by phosphoribosylglycinamide formyltransferase 1: STAB901_00290.
Folinic acid => Tetrahydrofolate. Folinic acid + L-Glutamate <=> Tetrahydrofolate + N-Formyl-L-glutamate (R03189, EC 2.1.2.5). Catalysed by glutamate formiminotransferase / 5-formyltetrahydrofolate cyclo-ligase: STAB901_08620.
10-Formyltetrahydrofolate => Tetrahydrofolate. L-Methionyl-tRNA + 10-Formyltetrahydrofolate <=> Tetrahydrofolate + N-Formylmethionyl-tRNA (R03940, EC 2.1.2.9). Catalysed by methionyl-tRNA formyltransferase: STAB901_06720.
10-Formyltetrahydrofolate <=> Tetrahydrofolate. 10-Formyltetrahydrofolate + 5'-Phosphoribosylglycinamide <=> Tetrahydrofolate + 5'-Phosphoribosyl-N-formylglycinamide (R04325, EC 2.1.2.2). Catalysed by phosphoribosylglycinamide formyltransferase 1: STAB901_00290.
10-Formyltetrahydrofolate <=> Tetrahydrofolate. 10-Formyltetrahydrofolate + 1-(5'-Phosphoribosyl)-5-amino-4-imidazolecarboxamide <=> Tetrahydrofolate + 1-(5'-Phosphoribosyl)-5-formamido-4-imidazolecarboxamide (R04560, EC 2.1.2.3). Catalysed by phosphoribosylaminoimidazolecarboxamide formyltransferase / IMP cyclohydrolase: STAB901_00295.
Folate => Tetrahydrofolate. Tetrahydrofolate + 2 NAD+ <=> Folate + 2 NADH + 2 H+ (R00937, EC 1.5.1.3). Catalysed by dihydrofolate reductase: STAB901_03710.
Folate => Tetrahydrofolate. Tetrahydrofolate + 2 NADP+ <=> Folate + 2 NADPH + 2 H+ (R00940, EC 1.5.1.3). Catalysed by dihydrofolate reductase: STAB901_03710.
Folate <=> Dihydrofolate. Dihydrofolate + NAD+ <=> Folate + NADH + H+ (R02235, EC 1.5.1.3). Catalysed by dihydrofolate reductase: STAB901_03710.
Folate <=> Dihydrofolate. Dihydrofolate + NADP+ <=> Folate + NADPH + H+ (R02236, EC 1.5.1.3). Catalysed by dihydrofolate reductase: STAB901_03710.

## Modules complete in this genome
C1-unit interconversion, prokaryotes (M00140)
